Alanine, aspartate and glutamate metabolism in Companilactobacillus paralimentarius
Subsystem of Lactobacillus paralimentarius DSM 19674 (Tjmoutinho/Lactobacillus), a genome-scale metabolic model of Companilactobacillus paralimentarius. It holds 6 reactions and 9 genes.
The model file names no subsystems; reactions are grouped by the subsystem or pathway that their identifiers have in BiGG, VMH, KEGG or MetaCyc, so a group may be only a fragment of its pathway.

1. N-Acetyl-L-aspartate amidohydrolase (rxn00345_c), EC 3.5.1.15
   H2O + N-Acetyl-L-aspartate ⇌ Acetate + L-Aspartate  (cytosol)
   Genes: 1423788_._3_._peg_._721

2. L-Aspartate:ammonia ligase (AMP-forming) (rxn00340_c), EC 6.3.1.1, 6.3.5.4
   ATP + NH3 + L-Aspartate → PPi + AMP + 2 H+ + L-Asparagine  (cytosol)
   Genes: 1423788_._3_._peg_._1156

3. L-Aspartate:2-oxoglutarate aminotransferase (rxn00260_c), EC 2.6.1.1
   2-Oxoglutarate + L-Aspartate ⇌ L-Glutamate + Oxaloacetate  (cytosol)
   Genes: 1423788_._3_._peg_._1165 or 1423788_._3_._peg_._1417 or 1423788_._3_._peg_._2601 or 1423788_._3_._peg_._894

4. L-Glutamate:ammonia ligase (ADP-forming) (rxn00187_c), EC 6.3.1.2
   ATP + NH3 + L-Glutamate → ADP + Phosphate + L-Glutamine + H+  (cytosol)
   Genes: 1423788_._3_._peg_._1393

5. Carbon-dioxide:ammonia ligase (ADP-forming,carbamate-phosphorylating) (rxn00113_c), EC 6.3.4.16, 6.3.4.16-
   H2O + 2 ATP + CO2 + NH3 ⇌ 2 ADP + Phosphate + 3 H+ + Carbamoylphosphate  (cytosol)
   Genes: 1423788_._3_._peg_._231

6. L-Alanine:NAD+ oxidoreductase (deaminating) (rxn00278_c), EC 1.4.1.1
   H2O + NAD + L-Alanine ⇌ NADH + NH3 + Pyruvate + H+  (cytosol)
   Genes: 1423788_._3_._peg_._1352